A KEGG organism pathway
Organism: Enterococcus faecalis V583 (Prokaryotes > Bacteria > Bacilli > Enterococcus)
Genes are placed on KEGG's reference pathway by orthology. The organism may not use every step.

Reactions
D-Xylulose <=> D-Xylulose 5-phosphate. ATP + D-Xylulose <=> ADP + D-Xylulose 5-phosphate (R01639, EC 2.7.1.17). Catalysed by xylulokinase: xylB (EF0557).
D-Glucose 1-phosphate => UDP-glucose. UTP + D-Glucose 1-phosphate <=> Diphosphate + UDP-glucose (R00289, EC 2.7.7.9). Catalysed by UTP--glucose-1-phosphate uridylyltransferase: galU (EF1746).
D-Mannonate <=> 2-Dehydro-3-deoxy-D-gluconate. D-Mannonate <=> 2-Dehydro-3-deoxy-D-gluconate + H2O (R05606, EC 4.2.1.8). Catalysed by mannonate dehydratase: EF3135.
3-Dehydro-L-gulonate 6-phosphate => L-Xylulose 5-phosphate. 3-Dehydro-L-gulonate 6-phosphate + H+ <=> L-Xylulose 5-phosphate + CO2 (R07125, EC 4.1.1.85). Catalysed by 3-dehydro-L-gulonate-6-phosphate decarboxylase: EF1129.
L-Xylulose <=> L-Xylulose 1-phosphate. ATP + L-Xylulose <=> ADP + L-Xylulose 1-phosphate (R01902, EC 2.7.1.5). Catalysed by rhamnulokinase: EF0433.
L-Xylulose 1-phosphate <=> Glycerone phosphate + Glycolaldehyde (R01785, EC 4.1.2.19). Catalysed by rhamnulose-1-phosphate aldolase: rhaD (EF0435).
D-Xylose <=> D-Xylulose (R01432, EC 5.3.1.5). Catalysed by xylose isomerase: xylA (EF0556).
5-Dehydro-4-deoxy-D-glucuronate <=> (4S)-4,6-Dihydroxy-2,5-dioxohexanoate (R04383, EC 5.3.1.17). Catalysed by 4-deoxy-L-threo-5-hexosulose-uronate ketol-isomerase: kduI-1 (EF0425), kduI-2 (EF2264).
D-Ribulose 5-phosphate <=> D-Xylulose 5-phosphate (R01529, EC 5.1.3.1). Catalysed by ribulose-phosphate 3-epimerase: rpe (EF3118).
L-Ribulose 5-phosphate <=> L-Xylulose 5-phosphate (R03244, EC 5.1.3.22). Catalysed by L-ribulose-5-phosphate 3-epimerase: EF1130.
L-Ribulose 5-phosphate <=> D-Xylulose 5-phosphate (R05850, EC 5.1.3.4). Catalysed by L-ribulose-5-phosphate 4-epimerase: araD (EF1131).

This pathway is Pentose and glucuronate interconversions - Enterococcus faecalis V583.
KEGG pathway efa00040
Class: Metabolism > Carbohydrate metabolism
